The Consensus Genome-Scale Metabolic Model of Yeast (KingriderHossein/auxoyeast-repro): N-glycan biosynthesis
Organism: an organism or community that the file does not name
25 reactions and 33 genes.

reaction | equation | compartment | EC | gene rule | PMID
alpha 1,2-mannosyltransferase | beta-D-mannosyldiacetylchitobiosyldiphosphodolichol + GDP-alpha-D-mannose + H+ => alpha-D-mannosyl-beta-D-mannosyldiacetylchitobiosyldiphosphodolichol + GDP | Golgi | 2.4.1.- | KTR4 or KTR3 or KRE2 or YUR1 or KTR2 or KTR5 or KTR1 or KTR6 | -
beta-1,4 mannosyltransferase | GDP-alpha-D-mannose + N,N'-diacetylchitobiosyldiphosphodolichol => beta-D-mannosyldiacetylchitobiosyldiphosphodolichol + GDP + H+ | cytoplasm | 2.4.1.142 | ALG1 | -
dolichol kinase | CTP + dolichol + H+ => CDP + dolichyl phosphate | cytoplasm | 2.7.1.108 | SEC59 | -
dolichyl-phosphate D-mannosyltransferase | dolichyl phosphate [cytoplasm] + GDP-alpha-D-mannose [cytoplasm] => dolichyl D-mannosyl phosphate [endoplasmic reticulum] + GDP [cytoplasm] + H+ [cytoplasm] | several | 2.4.1.83 | DPM1 | -
dolichyl-phosphate-mannose--protein mannosyltransferase | dolichyl D-mannosyl phosphate => dolichyl phosphate + mannan | endoplasmic reticulum | 2.4.1.109 | (PMT2 and PMT1) or PMT5 or PMT4 or PMT3 | -
UDP-N-acetyl-D-glucosamine:dolichyl-phosphate N-acetyl-D-glucosamine phosphotransferase | dolichyl phosphate + UDP-N-acetyl-alpha-D-glucosamine <=> N-Acetyl-D-glucosaminyldiphosphodolichol + UMP | endoplasmic reticulum | 2.7.8.15 | ALG7 | -
UDP-N-acetylglucosamine transferase subunit ALG14 (Asparagine-linked glycosylation protein 14) | UDP-N-acetyl-alpha-D-glucosamine + N-Acetyl-D-glucosaminyldiphosphodolichol <=> H+ + UDP + N,N'-Chitobiosyldiphosphodolichol | endoplasmic reticulum | 2.4.1.141 | ALG14 and ALG13 | -
Dolichyl-diphosphate phosphohydrolase | H+ + H2O + Dolichyl diphosphate <=> dolichyl phosphate + phosphate | endoplasmic reticulum | 3.6.1.43 | CAX4 | -
dolichyl beta-D-glucosyl phosphate:D-Glc-alpha-(1->3)-D-Glc-alpha-(1->3)-D-Man-alpha-(1->2)-D-Man-alpha-(1->2)-D-Man-alpha-(1->3)-[D-Man-alpha-(1->2)-D-Man-alpha-(1->3)-[D-Man-alpha-(1->2)-D-Man-alpha-(1->6)]-D-Man-alpha-(1->6)]-D-Man-beta-(1->4)-D-GlcNAc-beta-(1->4)-D-GlcNAc-diphosphodolichol alpha-1,2-glucosyltransferase | H+ + Dolichyl beta-D-glucosyl phosphate + G10599 <=> dolichyl phosphate + G00008 | endoplasmic reticulum | 2.4.1.256 | DIE2 | -
Alpha-1,2-mannosyltransferase ALG9 (EC 2.4.1.259) (EC 2.4.1.261) (Asparagine-linked glycosylation protein 9) (Dol-P-Man:Man(6)GlcNAc(2)-PP-Dol alpha-1,2-mannosyltransferase) (Dol-P-Man:Man(8)GlcNAc(2)-PP-Dol alpha-1,2-mannosyltransferase) | dolichyl D-mannosyl phosphate + G10595 <=> dolichyl phosphate + G10596 | endoplasmic reticulum | 2.4.1.259, 2.4.1.261 | ALG9 | -
Alpha-1,2-mannosyltransferase ALG9 (EC 2.4.1.259) (EC 2.4.1.261) (Asparagine-linked glycosylation protein 9) (Dol-P-Man:Man(6)GlcNAc(2)-PP-Dol alpha-1,2-mannosyltransferase) (Dol-P-Man:Man(8)GlcNAc(2)-PP-Dol alpha-1,2-mannosyltransferase) | dolichyl D-mannosyl phosphate + G10597 <=> dolichyl phosphate + G00007 | endoplasmic reticulum | 2.4.1.259, 2.4.1.261 | ALG9 | -
Dol-P-Man:Man(7)GlcNAc(2)-PP-Dol alpha-1,6-mannosyltransferase (EC 2.4.1.260) (Asparagine-linked glycosylation protein 12) (Dolichyl-P-Man:Man(7)GlcNAc(2)-PP-dolichyl-alpha-1,6-mannosyltransferase) (Extracellular mutant protein 39) (Mannosyltransferase ALG12) | dolichyl D-mannosyl phosphate + G10596 <=> dolichyl phosphate + G10597 | endoplasmic reticulum | 2.4.1.260 | ALG12 | -
dolichyl beta-D-glucosyl phosphate:D-Man-alpha-(1->2)-D-Man-alpha-(1->2)-D-Man-alpha-(1->3)-[D-Man-alpha-(1->2)-D-Man-alpha-(1->3)-[D-Man-alpha-(1->2)-D-Man-alpha-(1->6)]-D-Man-alpha-(1->6)]-D-Man-beta-(1->4)-D-GlcNAc-beta-(1->4)-D-GlcNAc-diphosphodolichol alpha-1,3-glucosyltransferase | H+ + Dolichyl beta-D-glucosyl phosphate + G00007 <=> dolichyl phosphate + G10598 | endoplasmic reticulum | 2.4.1.267 | ALG6 | -
dolichyl beta-D-glucosyl phosphate:D-Glc-alpha-(1->3)-D-Man-alpha-(1->2)-D-Man-alpha-(1->2)-D-Man-alpha-(1->3)-[D-Man-alpha-(1->2)-D-Man-alpha-(1->3)-[D-Man-alpha-(1->2)-D-Man-alpha-(1->6)]-D-Man-alpha-(1->6)]-D-Man-beta-(1->4)-D-GlcNAc-beta-(1->4)-D-GlcNAc-diphosphodolichol alpha-1,3-glucosyltransferase | H+ + Dolichyl beta-D-glucosyl phosphate + G10598 <=> dolichyl phosphate + G10599 | endoplasmic reticulum | 2.4.1.265 | ALG8 | -
UDPglucose:dolichyl-phosphate beta-D-glucosyltransferase | dolichyl phosphate + UDP-D-glucose <=> 2 H+ + UDP + Dolichyl beta-D-glucosyl phosphate | endoplasmic reticulum | 2.4.1.117 | ALG5 | -
Mannosyl-oligosaccharide glucosidase (EC 3.2.1.106) (Processing A-glucosidase I) (Glucosidase I) | H2O + G00009 <=> G00171 + D-glucose | endoplasmic reticulum | 3.2.1.106 | CWH41 | -
Glucosidase 2 subunit alpha (EC 3.2.1.84) (Alpha-glucosidase II subunit alpha) (Glucosidase II subunit alpha) (Reversal of TOR2 lethality protein 2) | H2O + G00171 <=> D-glucose + G00010 | endoplasmic reticulum | 3.2.1.84 | ROT2 | -
Glucosidase 2 subunit alpha (EC 3.2.1.84) (Alpha-glucosidase II subunit alpha) (Glucosidase II subunit alpha) (Reversal of TOR2 lethality protein 2) | H2O + G00010 <=> D-glucose + G00011 | endoplasmic reticulum | 3.2.1.84 | ROT2 | -
Endoplasmic reticulum mannosyl-oligosaccharide 1,2-alpha-mannosidase (EC 3.2.1.113) (ER alpha-1,2-mannosidase) (Man(9)-alpha-mannosidase) | 4 H2O + G00011 <=> G00012 + 4 D-mannose | endoplasmic reticulum | 3.2.1.113, 3.2.1.- | MNS1 or MNL2 | -
alpha 1,2-mannosyloligosaccharide alpha-D-mannohydrolase | H2O + G00011 <=> G10694 + D-mannose | endoplasmic reticulum | 3.2.1.113, 3.2.1.- | MNS1 or MNL2 | -
Initiation-specific alpha-1,6-mannosyltransferase (EC 2.4.1.232) (Outer chain elongation protein 1) | GDP-alpha-D-mannose + G10694 <=> H+ + GDP + G01813 | endoplasmic reticulum | 2.4.1.232 | OCH1 | -
Alpha-1,3/1,6-mannosyltransferase ALG2 (EC 2.4.1.132) (EC 2.4.1.257) (Asparagine-linked glycosylation protein 2) (GDP-Man:Man(1)GlcNAc(2)-PP-Dol alpha-1,3-mannosyltransferase) (GDP-Man:Man(1)GlcNAc(2)-PP-dolichol mannosyltransferase) (GDP-Man:Man(2)GlcNAc(2)-PP-Dol alpha-1,6-mannosyltransferase) | GDP-alpha-D-mannose + G00003 <=> H+ + GDP + G00004 | endoplasmic reticulum | 2.4.1.132, 2.4.1.257 | ALG2 | -
GDP-D-mannose:D-Man-alpha-(1->3)-D-Man-beta-(1->4)-D-GlcNAc-beta-(1->4)-D-GlcNAc-diphosphodolichol alpha-6-mannosyltransferase | GDP-alpha-D-mannose + G00004 <=> H+ + GDP + G00005 | endoplasmic reticulum | 2.4.1.132, 2.4.1.257 | ALG2 | -
GDP-mannose:glycolipid 1,2-alpha-D-mannosyltransferase | 2 GDP-alpha-D-mannose + G00005 <=> 2 H+ + 2 GDP + G10526 | endoplasmic reticulum | 2.4.1.131 | ALG11 | -
GDP-mannose:glycolipid 1,2-alpha-D-mannosyltransferase | 2 GDP-alpha-D-mannose + G10526 <=> 2 H+ + 2 GDP + G00006 | endoplasmic reticulum | 2.4.1.131 | ALG11 | -